One subsystem of P3_B3 (Mvgnu/glyclact), a genome-scale metabolic model of an organism or community that the file does not name: 22 reactions and 27 genes.
The model file names no subsystems; reactions are grouped by the subsystem or pathway that their identifiers have in BiGG, VMH, KEGG or MetaCyc, so a group may be only a fragment of its pathway.

1. Amidase, EC 3.5.1.11, 3.5.1.4
   H2O + 2 Phenylacetamide -> Ammonium + Phenylacetic acid  (cytosol)
   Genes: KONNABIK_00517

2. 3-deoxy-D-arabino-heptulosonate 7-phosphate synthetase, EC 2.5.1.54
   D-Erythrose 4-phosphate + H2O + Phosphoenolpyruvate -> 2-Dehydro-3-deoxy-D-arabino-heptonate 7-phosphate + Phosphate  (cytosol)
   Genes: KONNABIK_02100 or KONNABIK_03575 or KONNABIK_03780

3. 3-dehydroquinate synthase, EC 4.2.3.4
   2-Dehydro-3-deoxy-D-arabino-heptonate 7-phosphate -> 3-Dehydroquinate + Phosphate  (cytosol)
   Genes: KONNABIK_02962

4. 3-dehydroquinate dehydratase, irreversible, EC 4.2.1.10
   3-Dehydroquinate -> 3-Dehydroshikimate + H2O  (cytosol)
   Genes: KONNABIK_01242 or KONNABIK_02025 or KONNABIK_03770

5. Shikimate dehydrogenase, EC 1.1.1.25, 1.1.1.282
   3-Dehydroshikimate + H+ + Nicotinamide adenine dinucleotide phosphate - reduced <-> Nicotinamide adenine dinucleotide phosphate + Shikimate  (cytosol)
   Genes: KONNABIK_04327

6. Shikimate kinase, EC 2.7.1.71
   ATP + Shikimate -> ADP + H+ + Shikimate 5-phosphate  (cytosol)
   Genes: KONNABIK_01653 or KONNABIK_02961

7. 3-phosphoshikimate 1-carboxyvinyltransferase, EC 2.5.1.19
   Phosphoenolpyruvate + Shikimate 5-phosphate <-> 5-O-(1-Carboxyvinyl)-3-phosphoshikimate + Phosphate  (cytosol)
   Genes: KONNABIK_03101

8. Chorismate synthase, EC 4.2.3.5
   5-O-(1-Carboxyvinyl)-3-phosphoshikimate -> Chorismate + Phosphate  (cytosol)
   Genes: KONNABIK_00026

9. Anthranilate synthase, EC 4.1.3.27
   Chorismate + L-Glutamine -> Anthranilate + L-Glutamate + H+ + Pyruvate  (cytosol)
   Genes: KONNABIK_03528 or (KONNABIK_00624 and KONNABIK_00625)

10. Anthranilate phosphoribosyltransferase, EC 2.4.2.18
   Anthranilate + 5-Phospho-alpha-D-ribose 1-diphosphate -> Diphosphate + N-(5-Phospho-D-ribosyl)anthranilate  (cytosol)
   Genes: KONNABIK_00624 or KONNABIK_03528

11. Phosphoribosylanthranilate isomerase (irreversible), EC 5.3.1.24
   N-(5-Phospho-D-ribosyl)anthranilate -> 1-(2-Carboxyphenylamino)-1-deoxy-D-ribulose 5-phosphate  (cytosol)
   Genes: KONNABIK_00623

12. Indole-3-glycerol-phosphate synthase, EC 4.1.1.48
   1-(2-Carboxyphenylamino)-1-deoxy-D-ribulose 5-phosphate + H+ -> C'-(3-Indolyl)-glycerol 3-phosphate + CO2 + H2O  (cytosol)
   Genes: KONNABIK_00623

13. Tryptophan synthase (indoleglycerol phosphate), EC 4.2.1.20
   C'-(3-Indolyl)-glycerol 3-phosphate + L-Serine -> Glyceraldehyde 3-phosphate + H2O + L-Tryptophan  (cytosol)
   Genes: KONNABIK_00622 or (KONNABIK_00621 and KONNABIK_00622)

14. Tryptophan synthase (indoleglycerol phosphate), EC 4.1.2.8, 4.2.1.20
   C'-(3-Indolyl)-glycerol 3-phosphate -> Glyceraldehyde 3-phosphate + Indole  (cytosol)
   Genes: KONNABIK_00622 or (KONNABIK_00621 and KONNABIK_00622)

15. Tryptophan synthase (indole), EC 4.2.1.122, 4.2.1.20
   Indole + L-Serine -> H2O + L-Tryptophan  (cytosol)
   Genes: KONNABIK_00622 or (KONNABIK_00621 and KONNABIK_00622)

16. Phenylalanine transaminase, EC 2.6.1.1, 2.6.1.5, 2.6.1.57, 2.6.1.9
   2-Oxoglutarate + L-Phenylalanine <-> L-Glutamate + Phenylpyruvate  (cytosol)
   Genes: KONNABIK_01427 or KONNABIK_03122 or KONNABIK_03460 or KONNABIK_04050

17. Tyrosine transaminase, EC 2.6.1.1, 2.6.1.5, 2.6.1.57, 2.6.1.9
   2-Oxoglutarate + L-Tyrosine <-> 3-(4-Hydroxyphenyl)pyruvate + L-Glutamate  (cytosol)
   Genes: KONNABIK_01427 or KONNABIK_03122 or KONNABIK_03460 or KONNABIK_04050

18. Chorismate mutase, EC 5.4.99.5
   Chorismate -> Prephenate  (cytosol)
   Genes: KONNABIK_03777 or KONNABIK_03779

19. Prephenate dehydrogenase, EC 1.3.1.12
   Nicotinamide adenine dinucleotide + Prephenate -> 3-(4-Hydroxyphenyl)pyruvate + CO2 + Nicotinamide adenine dinucleotide - reduced  (cytosol)
   Genes: KONNABIK_03779

20. Prephenate dehydratase, EC 4.2.1.51, 4.2.1.91
   H+ + Prephenate -> CO2 + H2O + Phenylpyruvate  (cytosol)
   Genes: KONNABIK_03777

21. Indole 3 pyruvate decarboxylase, EC 4.1.1.43, 4.1.1.74
   H+ + Indolepyruvate <-> CO2 + Indole 3 acetaldehyde  (cytosol)
   Genes: KONNABIK_00008

22. Phospho-L-tyrosine phosphatase (periplasmic)
   H2O + Phosphotyrosine -> Phosphate + L-Tyrosine  (periplasm)
   Genes: KONNABIK_03459

Genes: KONNABIK_00517, KONNABIK_00624, KONNABIK_03528, KONNABIK_00625, KONNABIK_03777, KONNABIK_03779, KONNABIK_00026, KONNABIK_02100, KONNABIK_03575, KONNABIK_03780, KONNABIK_02962, KONNABIK_01242, KONNABIK_02025, KONNABIK_03770, KONNABIK_00623, KONNABIK_00008, KONNABIK_01427, KONNABIK_03122, KONNABIK_03460, KONNABIK_04050, KONNABIK_03101, KONNABIK_04327, KONNABIK_01653, KONNABIK_02961, KONNABIK_00622, KONNABIK_00621, KONNABIK_03459

Subsystem: Tyrosine, Tryptophan, and Phenylalanine Metabolism